# Cationic antimicrobial peptide (CAMP) resistance - Heyndrickxia coagulans DSM 1 = ATCC 7050
KEGG pathway bcoa01503
Organism: Heyndrickxia coagulans DSM 1 = ATCC 7050 (Prokaryotes > Bacteria > Bacilli > Heyndrickxia)
The steps and any description are KEGG's general ones. This genome's genes are matched to them by orthology.
Class: Human Diseases > Drug resistance: antimicrobial

## Genes
- cwlD (BF29_2455): N-acetylmuramoyl-L-alanine amidase CwlD [K01448; EC 3.5.1.28]
- BF29_895: SH3 domain protein [K01448; EC 3.5.1.28]
- BF29_688: L,D-transpeptidase catalytic domain protein [K19236]
